One subsystem of microbacterium_CSC_031_model annotated_curated (pnnl-predictive-phenomics/concerto), a genome-scale metabolic model of an organism or community that the file does not name: 19 reactions.
The model file names no subsystems; reactions are grouped by the subsystem or pathway that their identifiers have in BiGG, VMH, KEGG or MetaCyc, so a group may be only a fragment of its pathway.

1. Oxoglutarate dehydrogenase (dihydrolipoamide S-succinyltransferase), EC 2.3.1.61
   CoA + S Succinyldihydrolipoamide → Dihydrolipoamide + Succinyl-CoA  (C_c)

2. Succinyl-CoA synthetase (ADP-forming), EC 6.2.1.5
   ATP + CoA + Succinate ⇌ ADP + Phosphate + Succinyl-CoA  (C_c)

3. Aconitate hydratase, EC 4.2.1.3
   Citrate ⇌ Isocitrate  (C_c)

4. Aconitase (half-reaction B, Isocitrate hydro-lyase), EC 4.2.1.3
   Cis-Aconitate [C_c] + H2O [cytosol] ⇌ Isocitrate [C_c]

5. Isocitrate dehydrogenase (NADP), EC 1.1.1.42
   Isocitrate [C_c] + NADP+ [cytosol] ⇌ 2-Oxoglutarate [C_c] + CO2 [C_c] + NADPH [cytosol]

6. 2-Oxogluterate dehydrogenase, EC 1.2.1.52, 1.2.4.2, 1.8.1.4
   2-Oxoglutarate + CoA + NAD+ → CO2 + NADH + Succinyl-CoA  (C_c)

7. MNXR84838
   2-Oxoglutarate [C_c] + CoA [C_c] + 2 Oxidized ferredoxin [C_c] → CO2 [C_c] + 2 Reduced ferredoxin [C_c] + H+ [cytosol] + Succinyl-CoA [C_c]

8. 2 oxoglutarate decarboxylase, EC 4.1.1.71
   2-Oxoglutarate [C_c] + H+ [cytosol] → CO2 [C_c] + Succinic semialdehyde [C_c]

9. Aconitase (half-reaction A, Citrate hydro-lyase), EC 4.2.1.3
   Citrate [C_c] ⇌ Cis-Aconitate [C_c] + H2O [cytosol]

10. Citrate lyase, EC 4.1.3.6
   Citrate → Acetate + Oxaloacetate  (C_c)

11. Citrate synthase, EC 2.3.3.1, 2.3.3.16, 2.3.3.3
   Acetyl-CoA [C_c] + H2O [cytosol] + Oxaloacetate [C_c] → Citrate [C_c] + CoA [C_c] + H+ [cytosol]

12. Malate dehydrogenase, EC 1.1.1.299, 1.1.1.37
   L-Malate [C_c] + NAD+ [C_c] ⇌ H+ [cytosol] + NADH [C_c] + Oxaloacetate [C_c]

13. FRD, EC 1.3.5.1
   FADH2 + Fumarate → FAD + Succinate  (C_c)

14. Succinate dehydrogenase, EC 1.3.5.1
   FAD + Succinate ⇌ FADH2 + Fumarate  (C_c)

15. Fumarate reductase
   Fumarate + Menaquinol 8 → Menaquinone 8 + Succinate  (C_c)

16. Malate dehydrogenase (menaquinone 8 as acceptor)
   L-Malate + Menaquinone 8 → Menaquinol 8 + Oxaloacetate  (C_c)

17. Fumarate reductase, EC 1.3.99.1
   2-Demethylmenaquinol 8 + Fumarate → 2-Demethylmenaquinone 8 + Succinate  (C_c)

18. Fumarase, EC 4.2.1.2
   Fumarate [C_c] + H2O [cytosol] ⇌ L-Malate [C_c]

19. Malate dehydrogenase (ubiquinone 8 as acceptor)
   L-Malate [C_c] + Ubiquinone-8 [cytosol] → Oxaloacetate [C_c] + Ubiquinol-8 [cytosol]

Subsystem: Citric Acid Cycle